One subsystem of Rhodopirellula_europaea_6C_1 (AuReMe/HoloInteract), a genome-scale metabolic model of Rhodopirellula europaea 6C: 3 reactions and 4 genes.
The model file names no subsystems; reactions are grouped by the subsystem or pathway that their identifiers have in BiGG, VMH, KEGG or MetaCyc, so a group may be only a fragment of its pathway.

- α-amylose -> amylopectin in the cytosol. RXN-14372, encoded by (BSI__Clin_U_DA1__k141_160086_42) or (BSI__Clin_U_DA1__k141_56524_123).
- a (1→4)-α-D-glucan -> a (1,6)-α-D-glucosyl-(1,4)-α-glucan in the cytosol. RXN-14371, encoded by (BSI__Clin_U_DA1__k141_160086_42) or (BSI__Clin_U_DA1__k141_56524_123).
- a (1,6)-α-D-glucosyl-(1,4)-α-glucan + H2O -> a malto-oligosaccharide + a (1,6)-α-D-glucosyl-(1,4)-α-glucan in the cytosol. RXN-14380, encoded by (BSI__Clin_U_DA1__k141_132306_53) or (BSI__Clin_U_DA1__k141_13628_13).

Genes: BSI__Clin_U_DA1__k141_160086_42, BSI__Clin_U_DA1__k141_56524_123, BSI__Clin_U_DA1__k141_132306_53, BSI__Clin_U_DA1__k141_13628_13

Subsystem: starch biosynthesis